One subsystem of Lactobacillus johnsonii strain UBA1155 (Tjmoutinho/Lactobacillus), a genome-scale metabolic model of Lactobacillus johnsonii: 8 reactions and 7 genes.
The model file names no subsystems; reactions are grouped by the subsystem or pathway that their identifiers have in BiGG, VMH, KEGG or MetaCyc, so a group may be only a fragment of its pathway.

- H2O + NADP + 4-Oxobutanoate => NADPH + Succinate + 2 H+ in the cytosol. Succinate-semialdehyde:NADP+ oxidoreductase (EC 1.2.1.16, 1.2.1.79), encoded by 33959_._345_._peg_._515.
- H2O + N-Acetyl-L-aspartate <=> Acetate + L-Aspartate in the cytosol. N-Acetyl-L-aspartate amidohydrolase (EC 3.5.1.15), encoded by 33959_._345_._peg_._715.
- H2O + ATP + L-Aspartate + L-Glutamine => PPi + AMP + L-Glutamate + 2 H+ + L-Asparagine in the cytosol. L-aspartate:L-glutamine amido-ligase (AMP-forming) (EC 6.3.5.4), encoded by 33959_._345_._peg_._437.
- ATP + NH3 + L-Glutamate => ADP + Phosphate + L-Glutamine + H+ in the cytosol. L-Glutamate:ammonia ligase (ADP-forming) (EC 6.3.1.2), encoded by 33959_._345_._peg_._749.
- H2O + L-Glutamine => NH3 + L-Glutamate in the cytosol. L-Glutamine amidohydrolase (EC 3.5.1.2, 3.5.1.38, 6.3.5.4), encoded by 33959_._345_._peg_._1738.
- ATP + NH3 + L-Aspartate => PPi + AMP + 2 H+ + L-Asparagine in the cytosol. L-Aspartate:ammonia ligase (AMP-forming) (EC 6.3.1.1, 6.3.5.4), encoded by 33959_._345_._peg_._101.
- H2O + NAD + 4-Oxobutanoate => NADH + Succinate + 2 H+ in the cytosol. Succinate-semialdehyde:NAD+ oxidoreductase (EC 1.2.1.16, 1.2.1.24), encoded by 33959_._345_._peg_._515.
- H2O + 2 ATP + CO2 + NH3 <=> 2 ADP + Phosphate + 3 H+ + Carbamoylphosphate in the cytosol. Carbon-dioxide:ammonia ligase (ADP-forming,carbamate-phosphorylating) (EC 6.3.4.16, 6.3.4.16-), encoded by 33959_._345_._peg_._341.

Subsystem: Alanine, aspartate and glutamate metabolism